One subsystem of M_Bacteroides_ovatus_ATCC_8483 (IdunBurgos/SteadierCom-Case-Studies), a genome-scale metabolic model of Bacteroides ovatus ATCC 8483: 7 reactions and 7 genes.
The model file names no subsystems; reactions are grouped by the subsystem or pathway that their identifiers have in BiGG, VMH, KEGG or MetaCyc, so a group may be only a fragment of its pathway.

1. D-Fructose 1-Phosphate D-Glyceraldehyde-3-Phosphate-Lyase, EC 4.1.2.13
   D-Fructose 1-phosphate <=> Dihydroxyacetone phosphate + D-Glyceraldehyde  (cytoplasm)
   Genes: 411476.11.peg.3788
   Rhea 30854; KEGG R02568; MetaNetX MNXR99460

2. GDP-L-Fucose Synthase, EC 1.1.1.271
   GDP-4-dehydro-6-deoxy-alpha-D-mannose(2-) + H+ + NADPH => GDP-L-fucose(2-) + NADP+  (cytoplasm)
   Genes: 411476.11.peg.1837
   Rhea 18888; KEGG R05692; MetaNetX MNXR100108

3. Alpha-galactosidase (EC 3.2.1.22)
   H2O + mannotriose (beta-1,4) <=> D-Galactose + Melibiose  (cytoplasm)
   Genes: 411476.11.peg.2101 or 411476.11.peg.2324 or 411476.11.peg.800 or 411476.11.peg.813
   MetaNetX MNXR79744

4. D-mannitol dehydrogenase, EC 1.1.1.67, 1.1.1.11
   D-Mannitol + NAD+ <=> D-Fructose + H+ + NADH  (cytoplasm)
   Genes: 411476.11.peg.2628
   MetaNetX MNXR79224

5. D-psicose 3-epimerase
   D-Psicose <=> D-Fructose  (cytoplasm)

6. Mannuronate reductase
   D-Mannonate + NAD+ <=> H+ + D-Mannuronic acid + NADH  (cytoplasm)

7. Mannuronate reductase
   D-Mannonate + NADP+ <=> H+ + D-Mannuronic acid + NADPH  (cytoplasm)

Genes: 411476.11.peg.3788, 411476.11.peg.1837, 411476.11.peg.2101, 411476.11.peg.2324, 411476.11.peg.800, 411476.11.peg.813, 411476.11.peg.2628

Subsystem: Fructose and mannose metabolism